SRR9274669.asm1 (Gibbons-Lab/2021_microbiome_course_data): Alanine and Aspartate Metabolism
Organism: an organism or community that the file does not name
9 reactions and 14 genes.
The model file names no subsystems; reactions are grouped by the subsystem or pathway that their identifiers have in BiGG, VMH, KEGG or MetaCyc, so a group may be only a fragment of its pathway.

1. Alanine racemase, EC 5.1.1.1
   L-Alanine <=> D-Alanine  (cytosol)
   Genes: k141_19_10 or k141_54_31

2. L-alanine transaminase, EC 2.6.1.2
   2-Oxoglutarate + L-Alanine <=> L-Glutamate + Pyruvate  (cytosol)
   Genes: k141_200_16 or k141_247_24 or k141_55_27

3. Aspartate transaminase, EC 2.6.1.1
   2-Oxoglutarate + L-Aspartate <=> L-Glutamate + Oxaloacetate  (cytosol)
   Genes: k141_161_9 or k141_200_16 or k141_247_24 or k141_55_27

4. L-asparaginase, EC 3.5.1.1, 3.5.1.38, 3.5.5.4
   L-Asparagine + H2O => L-Aspartate + Ammonium  (periplasm)
   Genes: k141_28_43 or k141_78_11

5. L-asparaginase, EC 3.5.1.1, 3.5.1.38, 3.5.5.4
   L-Asparagine + H2O => L-Aspartate + Ammonium  (cytosol)
   Genes: k141_19_19 or k141_28_43 or k141_55_38 or k141_78_11

6. Asparagine synthase (glutamine-hydrolysing), EC 6.3.5.4
   L-Aspartate + ATP + L-Glutamine + H2O => AMP + L-Asparagine + L-Glutamate + H+ + Diphosphate  (cytosol)
   Genes: k141_19_19 or k141_28_18

7. Asparagine synthetase, EC 6.3.1.1, 6.3.5.4
   L-Aspartate + ATP + Ammonium => AMP + L-Asparagine + H+ + Diphosphate  (cytosol)
   Genes: k141_28_18 or k141_44_6 or k141_78_11

8. L-aspartate oxidase, EC 1.4.3.16, 1.4.3.2
   L-Aspartate + H2O + O2 => Hydrogen peroxide + Ammonium + Oxaloacetate  (cytosol)
   Genes: k141_209_20

9. L-aspartase, EC 4.3.1.1
   L-Aspartate => Fumarate + Ammonium  (cytosol)
   Genes: k141_78_9

Genes: k141_19_10, k141_54_31, k141_200_16, k141_247_24, k141_55_27, k141_19_19, k141_28_43, k141_55_38, k141_78_11, k141_28_18, k141_44_6, k141_209_20, k141_78_9, k141_161_9